AGORA2 Staphylococcus epidermidis NIHLM053: Fatty acid biosynthesis
Organism: Staphylococcus epidermidis NIHLM053
3 reactions and 3 genes.

reaction | equation | compartment | EC | gene rule | PMID
3-Hydroxy-OPC4-CoA :NAD+ Oxidoreductase | 3-Hydroxy-OPC4-CoA + Nicotinamide adenine dinucleotide ⇌ 3-Oxo-OPC4-CoA + proton + Nicotinamide adenine dinucleotide - reduced | cytosol | - | HMPREF9988_RS00950 or WP_002496255.1 or HMPREF9988_RS02900 | -
3-Hydroxy-OPC6-CoA:NAD+ Oxidoreductase | 3-Hydroxy-OPC6-CoA + Nicotinamide adenine dinucleotide ⇌ 3-Oxo-OPC6-CoA + proton + Nicotinamide adenine dinucleotide - reduced | cytosol | - | WP_002496255.1 or HMPREF9988_RS02900 or HMPREF9988_RS00950 | -
3-Hydroxy-OPC8-CoA:NAD+ Oxidoreductase | 3-Hydroxy-OPC8-CoA + Nicotinamide adenine dinucleotide ⇌ 3-Oxo-OPC8-CoA + proton + Nicotinamide adenine dinucleotide - reduced | cytosol | - | HMPREF9988_RS00950 or HMPREF9988_RS02900 or WP_002496255.1 | -

Genes: HMPREF9988_RS00950, WP_002496255.1, HMPREF9988_RS02900